blankName (saracardoso/Metabolic_Models): Glycerolipid metabolism
Organism: Homo sapiens
74 reactions and 66 genes.

1. MAR00453, EC 1.1.1.1, 1.1.1.2, 1.1.1.21, 1.1.1.72
   glyceraldehyde + H+ + NADPH <=> glycerol + NADP+  (cytosol)
   Genes: AKR1B1 or AKR1A1 or ADH6 or ADH1A or ADH7 or ADH1B or ADH5 or AKR1B10 or ADH4 or ADH1C
   Evidence: PMID 11716357, 6753936, 6815419, 8916913, 9693960
   KEGG R01041; MetaNetX MNXR95711

2. MAR00456, EC 1.2.1.3
   glyceraldehyde + H2O + NAD+ => glycerate + 2 H+ + NADH  (cytosol)
   Genes: ALDH3A2 or ALDH2 or ALDH1B1 or ALDH9A1 or ALDH7A1
   Evidence: PMID 12705826, 170276, 6189823, 6285247, 8155713
   KEGG R01752; MetaNetX MNXR100310 Closed in the default model.

3. MAR00458, EC 1.1.1.1, 1.1.1.2, 1.1.1.21, 1.1.1.72
   glycerol + NADP+ => glyceraldehyde + H+ + NADPH  (mitochondria)
   Genes: AKR1B1 or AKR1A1 or ADH6 or ADH1A or ADH7 or ADH1B or ADH5 or AKR1B10 or ADH4 or ADH1C
   Evidence: PMID 11716357, 6753936, 6815419, 8916913, 9693960
   KEGG R01041; MetaNetX MNXR95711 Closed in the default model.

4. MAR00459, EC 1.2.1.3
   glyceraldehyde + H2O + NAD+ => glycerate + 2 H+ + NADH  (mitochondria)
   Genes: ALDH3A2 or ALDH2 or ALDH1B1 or ALDH9A1 or ALDH7A1
   Evidence: PMID 12705826, 170276, 6189823, 6285247, 8155713
   KEGG R01752; MetaNetX MNXR100310 Closed in the default model.

5. MAR00486, EC 2.3.1.15
   lauroyl-CoA + sn-glycerol-3-phosphate => 1-acylglycerol-3P-laur + CoA  (cytosol)
   Genes: GPAM or GPAT3 or GPAT4 or GPAT2
   Evidence: PMID 12573444, 17170135, 17389595 Closed in the default model.

6. MAR00487, EC 2.3.1.15
   sn-glycerol-3-phosphate + tridecanoyl-CoA => 1-acylglycerol-3P-tridec + CoA  (cytosol)
   Genes: GPAM or GPAT3 or GPAT4 or GPAT2
   Evidence: PMID 12573444, 17170135, 17389595 Closed in the default model.

7. MAR00488, EC 2.3.1.15
   myristoyl-CoA + sn-glycerol-3-phosphate => 1-acylglycerol-3P-myrist + CoA  (cytosol)
   Genes: GPAM or GPAT3 or GPAT4 or GPAT2
   Evidence: PMID 12573444, 17170135, 17389595 Closed in the default model.

8. MAR00489, EC 2.3.1.15
   (9E)-tetradecenoyl-CoA + sn-glycerol-3-phosphate => 1-acylglycerol-3P-9-tetrade + CoA  (cytosol)
   Genes: GPAM or GPAT3 or GPAT4 or GPAT2
   Evidence: PMID 12573444, 17170135, 17389595 Closed in the default model.

9. MAR00490, EC 2.3.1.15
   (7Z)-tetradecenoyl-CoA + sn-glycerol-3-phosphate => 1-acylglycerol-3P-7-tetrade + CoA  (cytosol)
   Genes: GPAM or GPAT3 or GPAT4 or GPAT2
   Evidence: PMID 12573444, 17170135, 17389595 Closed in the default model.

10. MAR00491, EC 2.3.1.15
   5-tetradecenoyl-CoA + sn-glycerol-3-phosphate => 1-acylglycerol-3P-5-tetrade + CoA  (cytosol)
   Genes: GPAM or GPAT3 or GPAT4 or GPAT2
   Evidence: PMID 12573444, 17170135, 17389595 Closed in the default model.

11. MAR00492, EC 2.3.1.15
   pentadecanoyl-CoA + sn-glycerol-3-phosphate => 1-acylglycerol-3P-pentade + CoA  (cytosol)
   Genes: GPAM or GPAT3 or GPAT4 or GPAT2
   Evidence: PMID 12573444, 17170135, 17389595 Closed in the default model.

12. MAR00493, EC 2.3.1.15
   palmitoyl-CoA + sn-glycerol-3-phosphate => 1-acylglycerol-3P-palm + CoA  (cytosol)
   Genes: GPAM or GPAT3 or GPAT4 or GPAT2
   Evidence: PMID 12573444, 17170135, 17389595 Closed in the default model.

13. MAR00494, EC 2.3.1.15
   palmitoleoyl-CoA + sn-glycerol-3-phosphate => 1-acylglycerol-3P-palmn + CoA  (cytosol)
   Genes: GPAM or GPAT3 or GPAT4 or GPAT2
   Evidence: PMID 12573444, 17170135, 17389595 Closed in the default model.

14. MAR00495, EC 2.3.1.15
   7-hexadecenoyl-CoA + sn-glycerol-3-phosphate => 1-acylglycerol-3P-7-hexade + CoA  (cytosol)
   Genes: GPAM or GPAT3 or GPAT4 or GPAT2
   Evidence: PMID 12573444, 17170135, 17389595 Closed in the default model.

15. MAR00496, EC 2.3.1.15
   heptadecanoyl-CoA + sn-glycerol-3-phosphate => 1-acylglycerol-3P-heptade + CoA  (cytosol)
   Genes: GPAM or GPAT3 or GPAT4 or GPAT2
   Evidence: PMID 12573444, 17170135, 17389595 Closed in the default model.

16. MAR00497, EC 2.3.1.15
   (10Z)-heptadecenoyl-CoA + sn-glycerol-3-phosphate => 1-acylglycerol-3P-10-heptade + CoA  (cytosol)
   Genes: GPAM or GPAT3 or GPAT4 or GPAT2
   Evidence: PMID 12573444, 17170135, 17389595 Closed in the default model.

17. MAR00498, EC 2.3.1.15
   9-heptadecenoyl-CoA + sn-glycerol-3-phosphate => 1-acylglycerol-3P-9-heptade + CoA  (cytosol)
   Genes: GPAM or GPAT3 or GPAT4 or GPAT2
   Evidence: PMID 12573444, 17170135, 17389595 Closed in the default model.

18. MAR00499, EC 2.3.1.15
   sn-glycerol-3-phosphate + stearoyl-CoA => 1-acylglycerol-3P-stea + CoA  (cytosol)
   Genes: GPAM or GPAT3 or GPAT4 or GPAT2
   Evidence: PMID 12573444, 17170135, 17389595 Closed in the default model.

19. MAR00500, EC 2.3.1.15
   (13Z)-octadecenoyl-CoA + sn-glycerol-3-phosphate => 1-acylglycerol-3P-13-octade + CoA  (cytosol)
   Genes: GPAM or GPAT3 or GPAT4 or GPAT2
   Evidence: PMID 12573444, 17170135, 17389595 Closed in the default model.

20. MAR00501, EC 2.3.1.15
   cis-vaccenoyl-CoA + sn-glycerol-3-phosphate => 1-acylglycerol-3P-cis-vac + CoA  (cytosol)
   Genes: GPAM or GPAT3 or GPAT4 or GPAT2
   Evidence: PMID 12573444, 17170135, 17389595 Closed in the default model.

21. MAR00502, EC 2.3.1.15
   oleoyl-CoA + sn-glycerol-3-phosphate => 1-acylglycerol-3P-ol + CoA  (cytosol)
   Genes: GPAM or GPAT3 or GPAT4 or GPAT2
   Evidence: PMID 12573444, 17170135, 17389595 Closed in the default model.

22. MAR00503, EC 2.3.1.15
   (9E)-octadecenoyl-CoA + sn-glycerol-3-phosphate => 1-acylglycerol-3P-9-octade + CoA  (cytosol)
   Genes: GPAM or GPAT3 or GPAT4 or GPAT2
   Evidence: PMID 12573444, 17170135, 17389595 Closed in the default model.

23. MAR00504, EC 2.3.1.15
   (7Z)-octadecenoyl-CoA + sn-glycerol-3-phosphate => 1-acylglycerol-3P-7-octade + CoA  (cytosol)
   Genes: GPAM or GPAT3 or GPAT4 or GPAT2
   Evidence: PMID 12573444, 17170135, 17389595 Closed in the default model.

24. MAR00505, EC 2.3.1.15
   (6Z,9Z)-octadecadienoyl-CoA + sn-glycerol-3-phosphate => 1-acylglycerol-3P-6,9-octa + CoA  (cytosol)
   Genes: GPAM or GPAT3 or GPAT4 or GPAT2
   Evidence: PMID 12573444, 17170135, 17389595 Closed in the default model.

25. MAR00506, EC 2.3.1.15
   nonadecanoyl-CoA + sn-glycerol-3-phosphate => 1-acylglycerol-3P-nanode + CoA  (cytosol)
   Genes: GPAM or GPAT3 or GPAT4 or GPAT2 Closed in the default model.

26. MAR00507, EC 2.3.1.15
   eicosanoyl-CoA + sn-glycerol-3-phosphate => 1-acylglycerol-3P-eico + CoA  (cytosol)
   Genes: GPAM or GPAT3 or GPAT4 or GPAT2
   Evidence: PMID 12573444, 17170135, 17389595 Closed in the default model.

27. MAR00508, EC 2.3.1.15
   (13Z)-eicosenoyl-CoA + sn-glycerol-3-phosphate => 1-acylglycerol-3P-13-eicose + CoA  (cytosol)
   Genes: GPAM or GPAT3 or GPAT4 or GPAT2
   Evidence: PMID 12573444, 17170135, 17389595 Closed in the default model.

28. MAR00509, EC 2.3.1.15
   (11Z)-eicosenoyl-CoA + sn-glycerol-3-phosphate => 1-acylglycerol-3P-11-eico + CoA  (cytosol)
   Genes: GPAM or GPAT3 or GPAT4 or GPAT2
   Evidence: PMID 12573444, 17170135, 17389595 Closed in the default model.

29. MAR00510, EC 2.3.1.15
   9-eicosenoyl-CoA + sn-glycerol-3-phosphate => 1-acylglycerol-3P-9-eicose + CoA  (cytosol)
   Genes: GPAM or GPAT3 or GPAT4 or GPAT2
   Evidence: PMID 12573444, 17170135, 17389595 Closed in the default model.

30. MAR00511, EC 2.3.1.15
   (8Z,11Z)-eicosadienoyl-CoA + sn-glycerol-3-phosphate => 1-acylglycerol-3P-8,11-eico + CoA  (cytosol)
   Genes: GPAM or GPAT3 or GPAT4 or GPAT2
   Evidence: PMID 12573444, 17170135, 17389595 Closed in the default model.

31. MAR00512, EC 2.3.1.15
   (5Z,8Z,11Z)-eicosatrienoyl-CoA + sn-glycerol-3-phosphate => 1-acylglycerol-3P-5,8,11-eico + CoA  (cytosol)
   Genes: GPAM or GPAT3 or GPAT4 or GPAT2
   Evidence: PMID 12573444, 17170135, 17389595 Closed in the default model.

32. MAR00513, EC 2.3.1.15
   heneicosanoyl-CoA + sn-glycerol-3-phosphate => 1-acylglycerol-3P-heneico + CoA  (cytosol)
   Genes: GPAM or GPAT3 or GPAT4 or GPAT2 Closed in the default model.

33. MAR00514, EC 2.3.1.15
   docosanoyl-CoA + sn-glycerol-3-phosphate => 1-acylglycerol-3P-docosa + CoA  (cytosol)
   Genes: GPAM or GPAT3 or GPAT4 or GPAT2
   Evidence: PMID 12573444, 17170135, 17389595 Closed in the default model.

34. MAR00515, EC 2.3.1.15
   (13Z)-docosenoyl-CoA + sn-glycerol-3-phosphate => 1-acylglycerol-3P-13-docose + CoA  (cytosol)
   Genes: GPAM or GPAT3 or GPAT4 or GPAT2
   Evidence: PMID 12573444, 17170135, 17389595 Closed in the default model.

35. MAR00516, EC 2.3.1.15
   (11Z)-docosenoyl-CoA + sn-glycerol-3-phosphate => 1-acylglycerol-3P-11-docose + CoA  (cytosol)
   Genes: GPAM or GPAT3 or GPAT4 or GPAT2
   Evidence: PMID 12573444, 17170135, 17389595 Closed in the default model.

36. MAR00517, EC 2.3.1.15
   sn-glycerol-3-phosphate + tricosanoyl-CoA => 1-acylglycerol-3P-trico + CoA  (cytosol)
   Genes: GPAM or GPAT3 or GPAT4 or GPAT2
   Evidence: PMID 12573444, 17170135, 17389595 Closed in the default model.

37. MAR00518, EC 2.3.1.15
   sn-glycerol-3-phosphate + tetracosanoyl-CoA => 1-acylglycerol-3P-tetraco + CoA  (cytosol)
   Genes: GPAM or GPAT3 or GPAT4 or GPAT2
   Evidence: PMID 12573444, 17170135, 17389595 Closed in the default model.

38. MAR00519, EC 2.3.1.15
   (15Z)-tetracosenoyl-CoA + sn-glycerol-3-phosphate => 1-acylglycerol-3P-15-tetra + CoA  (cytosol)
   Genes: GPAM or GPAT3 or GPAT4 or GPAT2
   Evidence: PMID 12573444, 17170135, 17389595 Closed in the default model.

39. MAR00520, EC 2.3.1.15
   hexacosanoyl-CoA + sn-glycerol-3-phosphate => 1-acylglycerol-3P-hexacosa + CoA  (cytosol)
   Genes: GPAM or GPAT3 or GPAT4 or GPAT2
   Evidence: PMID 12573444, 17170135, 17389595 Closed in the default model.

40. MAR00521, EC 2.3.1.15
   hexacosenoyl-CoA + sn-glycerol-3-phosphate => 1-acylglycerol-3P-hexecose + CoA  (cytosol)
   Genes: GPAM or GPAT3 or GPAT4 or GPAT2
   Evidence: PMID 12573444, 17170135, 17389595 Closed in the default model.

41. MAR00522, EC 2.3.1.15
   linolenoyl-CoA + sn-glycerol-3-phosphate => 1-acylglycerol-3P-linolen + CoA  (cytosol)
   Genes: GPAM or GPAT3 or GPAT4 or GPAT2
   Evidence: PMID 12573444, 17170135, 17389595 Closed in the default model.

42. MAR00523, EC 2.3.1.15
   (6Z,9Z,12Z,15Z)-octadecatetraenoyl-CoA + sn-glycerol-3-phosphate => 1-acylglycerol-3P-6,9,12,15-octa + CoA  (cytosol)
   Genes: GPAM or GPAT3 or GPAT4 or GPAT2
   Evidence: PMID 12573444, 17170135, 17389595 Closed in the default model.

43. MAR00524, EC 2.3.1.15
   (8Z,11Z,14Z,17Z)-eicosatetraenoyl-CoA + sn-glycerol-3-phosphate => 1-acylglycerol-3P-8,11,14,17-eico + CoA  (cytosol)
   Genes: GPAM or GPAT3 or GPAT4 or GPAT2
   Evidence: PMID 12573444, 17170135, 17389595 Closed in the default model.

44. MAR00525, EC 2.3.1.15
   (5Z,8Z,11Z,14Z,17Z)-eicosapentaenoyl-CoA + sn-glycerol-3-phosphate => 1-acylglycerol-3P-5,8,11,14,17-eico + CoA  (cytosol)
   Genes: GPAM or GPAT3 or GPAT4 or GPAT2
   Evidence: PMID 12573444, 17170135, 17389595 Closed in the default model.

45. MAR00526, EC 2.3.1.15
   (7Z,10Z,13Z,16Z,19Z)-docosapentaenoyl-CoA + sn-glycerol-3-phosphate => 1-acylglycerol-3P-7,10,13,16,19-docosa + CoA  (cytosol)
   Genes: GPAM or GPAT3 or GPAT4 or GPAT2
   Evidence: PMID 12573444, 17170135, 17389595 Closed in the default model.

46. MAR00527, EC 2.3.1.15
   (9Z,12Z,15Z,18Z,21Z)-tetracosapentaenoyl-CoA + sn-glycerol-3-phosphate => 1-acylglycerol-3P-9,12,15,18,21-tetra + CoA  (cytosol)
   Genes: GPAM or GPAT3 or GPAT4 or GPAT2
   Evidence: PMID 12573444, 17170135, 17389595 Closed in the default model.

47. MAR00528, EC 2.3.1.15
   (6Z,9Z,12Z,15Z,18Z,21Z)-tetracosahexaenoyl-CoA + sn-glycerol-3-phosphate => 1-acylglycerol-3P-6,9,12,15,18,21-tetra + CoA  (cytosol)
   Genes: GPAM or GPAT3 or GPAT4 or GPAT2
   Evidence: PMID 12573444, 17170135, 17389595 Closed in the default model.

48. MAR00529, EC 2.3.1.15
   (4Z,7Z,10Z,13Z,16Z,19Z)-docosahexaenoyl-CoA + sn-glycerol-3-phosphate => 1-acylglycerol-3P-4,7,10,13,16,19-doco + CoA  (cytosol)
   Genes: GPAM or GPAT3 or GPAT4 or GPAT2
   Evidence: PMID 12573444, 17170135, 17389595 Closed in the default model.

49. MAR00530, EC 2.3.1.15
   (11Z,14Z,17Z)-eicosatrienoyl-CoA + sn-glycerol-3-phosphate => 1-acylglycerol-3P-11,14,17-eico + CoA  (cytosol)
   Genes: GPAM or GPAT3 or GPAT4 or GPAT2
   Evidence: PMID 12573444, 17170135, 17389595 Closed in the default model.

50. MAR00531, EC 2.3.1.15
   13,16,19-docosatrienoyl-CoA + sn-glycerol-3-phosphate => 1-acylglycerol-3P-13,16,19-doco + CoA  (cytosol)
   Genes: GPAM or GPAT3 or GPAT4 or GPAT2
   Evidence: PMID 12573444, 17170135, 17389595 Closed in the default model.

51. MAR00532, EC 2.3.1.15
   10,13,16,19-docosatetraenoyl-CoA + sn-glycerol-3-phosphate => 1-acylglycerol-3P-10,13,16,19-doco + CoA  (cytosol)
   Genes: GPAM or GPAT3 or GPAT4 or GPAT2
   Evidence: PMID 12573444, 17170135, 17389595 Closed in the default model.

52. MAR00533, EC 2.3.1.15
   12,15,18,21-tetracosatetraenoyl-CoA + sn-glycerol-3-phosphate => 1-acylglycerol-3P-12,15,18,21-tetra + CoA  (cytosol)
   Genes: GPAM or GPAT3 or GPAT4 or GPAT2
   Evidence: PMID 12573444, 17170135, 17389595 Closed in the default model.

53. MAR00534, EC 2.3.1.15
   linoleoyl-CoA + sn-glycerol-3-phosphate => 1-acylglycerol-3P-lin + CoA  (cytosol)
   Genes: GPAM or GPAT3 or GPAT4 or GPAT2
   Evidence: PMID 12573444, 17170135, 17389595 Closed in the default model.

54. MAR00535, EC 2.3.1.15
   gamma-linolenoyl-CoA + sn-glycerol-3-phosphate => 1-acylglycerol-3P-gamma-lin + CoA  (cytosol)
   Genes: GPAM or GPAT3 or GPAT4 or GPAT2
   Evidence: PMID 12573444, 17170135, 17389595 Closed in the default model.

55. MAR00536, EC 2.3.1.15
   dihomo-gamma-linolenoyl-CoA + sn-glycerol-3-phosphate => 1-acylglycerol-3P-dihomo-gamma + CoA  (cytosol)
   Genes: GPAM or GPAT3 or GPAT4 or GPAT2
   Evidence: PMID 12573444, 17170135, 17389595 Closed in the default model.

56. MAR00537, EC 2.3.1.15
   arachidonyl-CoA + sn-glycerol-3-phosphate => 1-acylglycerol-3P-arach + CoA  (cytosol)
   Genes: GPAM or GPAT3 or GPAT4 or GPAT2
   Evidence: PMID 12573444, 17170135, 17389595 Closed in the default model.

57. MAR00538, EC 2.3.1.15
   (7Z,10Z,13Z,16Z)-docosatetraenoyl-CoA + sn-glycerol-3-phosphate => 1-acylglycerol-3P-7,10,13,16-docosa + CoA  (cytosol)
   Genes: GPAM or GPAT3 or GPAT4 or GPAT2
   Evidence: PMID 12573444, 17170135, 17389595 Closed in the default model.

58. MAR00539, EC 2.3.1.15
   (9Z,12Z,15Z,18Z)-tetracosatetraenoyl-CoA + sn-glycerol-3-phosphate => 1-acylglycerol-3P-9,12,15,18-tetraco + CoA  (cytosol)
   Genes: GPAM or GPAT3 or GPAT4 or GPAT2
   Evidence: PMID 12573444, 17170135, 17389595 Closed in the default model.

59. MAR00540, EC 2.3.1.15
   (6Z,9Z,12Z,15Z,18Z)-tetracosapentaenoyl-CoA + sn-glycerol-3-phosphate => 1-acylglycerol-3P-6,9,12,15,18-tetraco + CoA  (cytosol)
   Genes: GPAM or GPAT3 or GPAT4 or GPAT2
   Evidence: PMID 12573444, 17170135, 17389595 Closed in the default model.

60. MAR00541, EC 2.3.1.15
   (4Z,7Z,10Z,13Z,16Z)-docosapentaenoyl-CoA + sn-glycerol-3-phosphate => 1-acylglycerol-3P-4,7,10,13,16-docosa + CoA  (cytosol)
   Genes: GPAM or GPAT3 or GPAT4 or GPAT2
   Evidence: PMID 12573444, 17170135, 17389595 Closed in the default model.

61. MAR00542, EC 2.3.1.15
   (11Z,14Z)-eicosadienoyl-CoA + sn-glycerol-3-phosphate => 1-acylglycerol-3P-11,14-eicosa + CoA  (cytosol)
   Genes: GPAM or GPAT3 or GPAT4 or GPAT2
   Evidence: PMID 12573444, 17170135, 17389595 Closed in the default model.

62. MAR00543, EC 2.3.1.15
   (13Z,16Z)-docosadienoyl-CoA + sn-glycerol-3-phosphate => 1-acylglycerol-3P-13,16-docosa + CoA  (cytosol)
   Genes: GPAM or GPAT3 or GPAT4 or GPAT2
   Evidence: PMID 12573444, 17170135, 17389595 Closed in the default model.

63. MAR00544, EC 2.3.1.15
   10,13,16-docosatrienoyl-CoA + sn-glycerol-3-phosphate => 1-acylglycerol-3P-10,13,16-docosa + CoA  (cytosol)
   Genes: GPAM or GPAT3 or GPAT4 or GPAT2
   Evidence: PMID 12573444, 17170135, 17389595 Closed in the default model.

64. MAR00673, EC 2.7.1.94
   1-acylglycerol-LD-TG1 pool + ATP => ADP + H+ + 1-acylglycerol-3P pool  (cytosol)
   Genes: AGK
   KEGG R02757; MetaNetX MNXR107708

65. MAR00588, EC 2.3.1.51
   1-acylglycerol-3P pool + acyl-CoA pool => CoA + phosphatidate-LD-TAG pool  (cytosol)
   Genes: ABHD5 or AGPAT4 or MBOAT2 or AGPAT5 or AGPAT3 or AGPAT2 or MBOAT1 or LCLAT1 or AGPAT1
   Evidence: PMID 16620771
   KEGG R02241 Closed in the default model.

66. MAR00596, EC 3.1.3.4
   H2O + phosphatidate-LD-TAG pool => 1,2-diacylglycerol-LD-TAG pool + Pi  (cytosol)
   Genes: PLPP1 or LPIN2 or PLPPR2 or PLPPR4 or PLPPR3 or LPIN3 or LPIN1 or PLPP2 or PLPP5 or PLPP3 or PLPP4
   Evidence: PMID 15258914, 8403799
   KEGG R02239 Closed in the default model.

67. MAR00674, EC 2.7.1.94
   1-acylglycerol-LD-PC pool + ATP => ADP + H+ + 1-acylglycerol-3P pool  (cytosol)
   Genes: AGK
   KEGG R02757

68. MAR00675, EC 2.7.1.94
   1-acylglycerol-LD-PE pool + ATP => ADP + H+ + 1-acylglycerol-3P pool  (cytosol)
   Genes: AGK
   KEGG R02757

69. MAR00676, EC 2.7.1.94
   1-acylglycerol-LD-PS pool + ATP => ADP + H+ + 1-acylglycerol-3P pool  (cytosol)
   Genes: AGK
   KEGG R02757

70. MAR00677, EC 2.7.1.94
   1-acylglycerol-LD-PI pool + ATP => ADP + H+ + 1-acylglycerol-3P pool  (cytosol)
   Genes: AGK
   KEGG R02757

71. MAR00678, EC 2.7.1.94
   1-acylglycerol-LD-SM pool + ATP => ADP + H+ + 1-acylglycerol-3P pool  (cytosol)
   Genes: AGK
   KEGG R02757

72. MAR04296, EC 4.2.3.2
   ethanolamine-phosphate + H2O => acetaldehyde + H+ + NH3 + Pi  (cytosol)
   Genes: ETNPPL
   Evidence: PMID 5498429
   Rhea 17890, 17889; KEGG R00748; MetaNetX MNXR105311 Closed in the default model.

73. MAR04390, EC 3.1.3.1
   DHAP + H2O => glycerone + Pi  (extracellular)
   Genes: ALPL or ALPP or ALPG or ALPI
   Evidence: PMID 1730777, 3042787
   KEGG R01010; MetaNetX MNXR95764 Closed in the default model.

74. MAR05254, EC 3.1.1.4
   H2O + PC-LD pool => 2-lysolecithin pool + H+ + fatty acid pool  (lysosome)
   Genes: PLA2G10 or PLA2G3 or PLA2G4C or PLA2G4A or PLA2G2D or PLA2G12A or PLA2G5 or PLA2G12B or PLA2G2F or PLA2G4D or PLB1 or PLA2G4F or JMJD7-PLA2G4B or PLA2G1B or PLAAT3 or PLA2G6 or PLA2G2C or PLA2G4E or PLA2G2A or PLA2G2E or PLA2G4B
   Evidence: PMID 11275266, 14744027, 7356635
   KEGG R01315 Closed in the default model.

Genes: AKR1B1, AKR1A1, ADH6, ADH1A, ADH7, ADH1B, ADH5, AKR1B10, ADH4, ADH1C, ALDH3A2, ALDH2, ALDH1B1, ALDH9A1, ALDH7A1, GPAM, GPAT3, GPAT4, GPAT2, ABHD5, AGPAT4, MBOAT2, AGPAT5, AGPAT3, AGPAT2, MBOAT1, LCLAT1, AGPAT1, PLPP1, LPIN2, PLPPR2, PLPPR4, PLPPR3, LPIN3, LPIN1, PLPP2, PLPP5, PLPP3, PLPP4, AGK, ETNPPL, ALPL, ALPP, ALPG, ALPI, PLA2G10, PLA2G3, PLA2G4C, PLA2G4A, PLA2G2D, PLA2G12A, PLA2G5, PLA2G12B, PLA2G2F, PLA2G4D, PLB1, PLA2G4F, JMJD7-PLA2G4B, PLA2G1B, PLAAT3, PLA2G6, PLA2G2C, PLA2G4E, PLA2G2A, PLA2G2E, PLA2G4B